tetrapyrrole biosynthesis I (from glutamate) in an organism or community that the file does not name
Subsystem of 4_gapfilling_aucome (AuReMe/MeneVal), a genome-scale metabolic model of an organism or community that the file does not name. It holds 6 reactions and 8 genes.

1. Glutamyl-tRNA synthetase
   ATP + a tRNAglu + L-glutamate -> an L-glutamyl-[tRNAGlu] + diphosphate + AMP  (cytosol)
   Genes: (c0766) or (c2936) or (c0177)

2. Glutamyl-tRNA reductase
   an L-glutamyl-[tRNAGlu] + NADPH + H+ -> (S)-4-amino-5-oxopentanoate + NADP+ + a tRNAglu  (cytosol)
   Genes: c1668

3. Glutamate-1-semialdehyde 2,1-aminomutase
   (S)-4-amino-5-oxopentanoate -> 5-aminolevulinate  (cytosol)
   Genes: c0189

4. Delta-aminolevulinic acid dehydratase
   2 5-aminolevulinate -> 2 H2O + H+ + porphobilinogen  (cytosol)
   Genes: c0477

5. Porphobilinogen deaminase
   4 porphobilinogen + H2O -> preuroporphyrinogen + 4 ammonium  (cytosol)
   Genes: c4724

6. Uroporphyrinogen-III synthase
   preuroporphyrinogen -> H2O + uroporphyrinogen-III  (cytosol)
   Genes: c4723